469618.10 (emmamglass/PATHGENN): Monoterpenoid biosynthesis
Organism: Fusobacterium varium ATCC 27725
3 reactions and 1 gene.
The model file names no subsystems; reactions are grouped by the subsystem or pathway that their identifiers have in BiGG, VMH, KEGG or MetaCyc, so a group may be only a fragment of its pathway.

reaction | equation | compartment | EC | gene rule | PMID
(-)-Limonene,NADPH:oxygen oxidoreductase (6-hydroxylating) | Limonene + NADPH + O2 + H+ -> (-)-trans-Carveol + H2O + NADP | cytosol | 1.14.13.48 | ag:AAC25032 | -
Carveol Dehydrogenase | NADP + (-)-trans-Carveol <-> Carvol + NADPH + H+ | cytosol | 1.1.1.243 | ag:AAC25032 | -
(-)-Limonene,NADPH:oxygen oxidoreductase (7-hydroxylating) | NADPH + O2 + H+ + Limonene -> Perillyl alcohol + H2O + NADP | cytosol | 1.14.13.49 | ag:AAC25032 | -